Organism: Homo sapiens
Category: Metabolite Pathway / Metabolic

Description
A triglyceride (TG, triacylglycerol, TAG, or triacylglyceride) is an ester derived from glycerol and three fatty acids. Triglycerides are the main constituents of body fat in humans and other animals, as well as vegetable fat. They are also present in the blood to enable the bidirectional transference of adipose fat and blood glucose from the liver, and are a major component of human skin oils. (Wikipedia) De novo biosynthesis of triglycerides is also known as the phosphatidic acid pathway, and it is mainly associated with the liver and adipose tissue. All membrane-localized enzymes are coloured dark green in the image. First, dihydroxyacetone phosphate (or glycerone phosphate) from glycolysis is used by the cytosolic enzyme glycerol-3-phosphate dehydrogenase [NAD(+)] to synthesize sn-glycerol 3-phosphate. Second, the mitochondrial outer membrane enzyme glycerol-3-phosphate acyltransferase esterifies an acyl-group to the sn-1 position of sn-glycerol 3-phosphate to form 1-acyl-sn-glycerol 3-phosphate (lysophosphatidic acid or LPA). The next three steps are localized to the endoplasmic reticulum membrane. The enzyme 1-acyl-sn-glycerol-3-phosphate acyltransferase converts LPA into phosphatidic acid (1,2-diacyl-sn-glycerol 3-phosphate) by esterifying an acyl-group to the sn-2 position of the glycerol backbone. Next, magnesium-dependent phosphatidate phosphatase catalyzes the conversion of phosphatidic acid into diacylglycerol. Last, the enzyme diacylglycerol O-acyltransferase synthesizes triacylglycerol from diacylglycerol and a fatty acyl-CoA.

Proteins
Glycerol-3-phosphate acyltransferase 1, mitochondrial (GPAM, Q9HCL2); Glycerol-3-phosphate dehydrogenase [NAD(+)], cytoplasmic (GPD1, P21695); 1-acyl-sn-glycerol-3-phosphate acyltransferase alpha (AGPAT1, Q99943); Diacylglycerol O-acyltransferase 1 (DGAT1, O75907); Phosphatidate phosphatase LPIN1 (LPIN1, Q14693)

Metabolites
Adrenoyl-CoA; Clupanodonoyl-CoA; Coenzyme A; DG(18:1(11Z)/22:5(7Z,10Z,13Z,16Z,19Z)/0:0); Dihydroxyacetone phosphate; Glycerol 3-phosphate; Hydrogen Ion; LPA(18:1(11Z)/0:0); NAD; NADH; PA(18:1(11Z)/22:5(7Z,10Z,13Z,16Z,19Z)); Phosphate; TG(18:1(11Z)/22:5(7Z,10Z,13Z,16Z,19Z)/22:4(7Z,10Z,13Z,16Z)); Water; cis-Vaccenoyl-CoA

Reactions
1. NADH + Dihydroxyacetone phosphate + Hydrogen Ion => NAD + Glycerol 3-phosphate; enzyme: Glycerol-3-phosphate dehydrogenase [NAD(+)], cytoplasmic (GPD1)
2. Glycerol 3-phosphate + cis-Vaccenoyl-CoA => Coenzyme A + LPA(18:1(11Z)/0:0); enzyme: Glycerol-3-phosphate acyltransferase 1, mitochondrial (GPAM)
3. Clupanodonoyl-CoA + LPA(18:1(11Z)/0:0) => Coenzyme A + PA(18:1(11Z)/22:5(7Z,10Z,13Z,16Z,19Z)); enzyme: 1-acyl-sn-glycerol-3-phosphate acyltransferase alpha (AGPAT1)
4. Water + PA(18:1(11Z)/22:5(7Z,10Z,13Z,16Z,19Z)) => DG(18:1(11Z)/22:5(7Z,10Z,13Z,16Z,19Z)/0:0) + Phosphate; enzyme: Phosphatidate phosphatase LPIN1 (LPIN1)
5. DG(18:1(11Z)/22:5(7Z,10Z,13Z,16Z,19Z)/0:0) + Adrenoyl-CoA => Coenzyme A + TG(18:1(11Z)/22:5(7Z,10Z,13Z,16Z,19Z)/22:4(7Z,10Z,13Z,16Z)); enzyme: Diacylglycerol O-acyltransferase 1 (DGAT1)

Linked pathways
Glycolysis via Dihydroxyacetone phosphate

References
PMID 18238778, PMID 21873652, PMID 16214399, PMID 8944226, PMID 24549054, PMID 7772607, PMID 14702039, PMID 17974005

Pathway: De Novo Triacylglycerol Biosynthesis TG(18:1(11Z)/22:5(7Z,10Z,13Z,16Z,19Z)/22:4(7Z,10Z,13Z,16Z)) (SMP0022111, PW022986)